Amino sugar and nucleotide sugar metabolism in Homo sapiens
Subsystem of ecModel (SysBioChalmers/EnzymeConstrained_humanModels), a genome-scale metabolic model of Homo sapiens. It holds 53 reactions and 31 genes.

1. HMR_7696
   dTTP + glucose-1-phosphate + H+ -> dTDP-glucose + PPi  (cytosol)

2. (No1) (HMR_7697No1)
   dTDP-glucose [cytosol] + 5.6689e-05 prot_O95455 [extracellular] -> 4,6-dideoxy-4-oxo-dTDP-D-glucose [cytosol] + H2O [cytosol]
   Genes: TGDS

3. (arm) (arm_HMR_3986)
   2 chitin-component + H2O -> pmet_HMR_3986  (extracellular)
   Genes: CHIT1 or CHIA

4. (No1) (HMR_3986No1)
   pmet_HMR_3986 + 9.2593e-05 prot_Q13231 -> chitobiose  (extracellular)
   Genes: CHIT1

5. (No2) (HMR_3986No2)
   pmet_HMR_3986 + 9.2593e-05 prot_Q9BZP6 -> chitobiose  (extracellular)
   Genes: CHIA

6. (arm) (arm_HMR_3988)
   chitobiose + H2O -> pmet_HMR_3988  (lysosome)
   Genes: HEXB or HEXD or HEXA

7. (No1) (HMR_3988No1)
   pmet_HMR_3988 [lysosome] + 2.0032e-07 prot_P07686 [extracellular] -> 2 N-acetylglucosamine [lysosome]
   Genes: HEXB

8. (No2) (HMR_3988No2)
   pmet_HMR_3988 [lysosome] + 2.0032e-07 prot_Q8WVB3 [extracellular] -> 2 N-acetylglucosamine [lysosome]
   Genes: HEXD

9. (No3) (HMR_3988No3)
   pmet_HMR_3988 [lysosome] + 2.0032e-07 prot_P06865 [extracellular] -> 2 N-acetylglucosamine [lysosome]
   Genes: HEXA

10. (No1) (HMR_4124No1)
   H+ [endoplasmic reticulum] + UDP-glucuronate [endoplasmic reticulum] + 0.00016437 prot_Q8NBZ7 [extracellular] -> CO2 [endoplasmic reticulum] + UDP-xylose [endoplasmic reticulum]
   Genes: UXS1

11. (arm) (arm_HMR_4494)
   ATP + glucosamine -> pmet_HMR_4494  (cytosol)
   Genes: GCK or HKDC1 or HK1 or HK2 or HK3

12. (No1) (HMR_4494No1)
   4.0611e-06 prot_P35557 [extracellular] + pmet_HMR_4494 [cytosol] -> ADP [cytosol] + glucosamine-6-phosphate [cytosol] + H+ [cytosol]
   Genes: GCK

13. (arm) (arm_HMR_4299)
   glucosamine-6-phosphate + H2O -> pmet_HMR_4299  (cytosol)
   Genes: GNPDA1 or GNPDA2

14. (No1) (HMR_4299No1)
   pmet_HMR_4299 [cytosol] + 1.0684e-06 prot_P46926 [extracellular] -> fructose-6-phosphate [cytosol] + H+ [cytosol] + NH3 [cytosol]
   Genes: GNPDA1

15. (arm) (arm_HMR_4300)
   fructose-6-phosphate + glutamine -> pmet_HMR_4300  (cytosol)
   Genes: GFPT2 or GFPT1

16. (No1) (HMR_4300No1)
   pmet_HMR_4300 [cytosol] + 7.8247e-06 prot_O94808 [extracellular] -> glucosamine-6-phosphate [cytosol] + glutamate [cytosol]
   Genes: GFPT2

17. (No1) (HMR_4628No1)
   acetyl-CoA [cytosol] + glucosamine-6-phosphate [cytosol] + 1.2569e-05 prot_Q96EK6 [extracellular] -> CoA [cytosol] + H+ [cytosol] + N-acetylglucosamine-6-phosphate [cytosol]
   Genes: GNPNAT1

18. (No1) (HMR_4629No1)
   H2O [cytosol] + N-acetylglucosamine-6-phosphate [cytosol] + 1.0643e-07 prot_Q9Y303 [extracellular] -> acetate [cytosol] + glucosamine-6-phosphate [cytosol]
   Genes: AMDHD2

19. (No1) (HMR_4631No1)
   N-acetylglucosamine-6-phosphate [cytosol] + 9.4482e-05 prot_O95394 [extracellular] -> N-acetylglucosamine-1-phosphate [cytosol]
   Genes: PGM3

20. (arm) (arm_HMR_4158)
   H+ + N-acetylglucosamine-1-phosphate + UTP -> pmet_HMR_4158  (cytosol)
   Genes: UAP1 or UAP1L1

21. (No1) (HMR_4158No1)
   pmet_HMR_4158 [cytosol] + 7.8691e-05 prot_Q16222 [extracellular] -> PPi [cytosol] + UDP-N-acetylglucosamine [cytosol]
   Genes: UAP1

22. (No1) (HMR_4526No1)
   H2O [cytosol] + UDP-N-acetylglucosamine [cytosol] + 8.0128e-05 prot_Q9Y223 [extracellular] -> H+ [cytosol] + N-acetyl-D-mannosamine [cytosol] + UDP [cytosol]
   Genes: GNE

23. (No1) (HMR_4527No1)
   N-acetyl-D-mannosamine [cytosol] + 5.4771e-06 prot_P51606 [extracellular] -> N-acetylglucosamine [cytosol]
   Genes: RENBP

24. (No1) (HMR_4524No1)
   ATP [cytosol] + N-acetylglucosamine [cytosol] + 0.00017514 prot_Q9UJ70 [extracellular] -> ADP [cytosol] + H+ [cytosol] + N-acetylglucosamine-6-phosphate [cytosol]
   Genes: NAGK

25. (reversible) (No1) (HMR_4527_REVNo1)
   N-acetylglucosamine [cytosol] + 5.4771e-06 prot_P51606 [extracellular] -> N-acetyl-D-mannosamine [cytosol]
   Genes: RENBP

26. (No1) (HMR_4528No1)
   ATP [cytosol] + N-acetyl-D-mannosamine [cytosol] + 8.0128e-05 prot_Q9Y223 [extracellular] -> ADP [cytosol] + H+ [cytosol] + N-acetylmannosamine-6-phosphate [cytosol]
   Genes: GNE

27. (No1) (HMR_4529No1)
   H2O [cytosol] + N-acetylmannosamine-6-phosphate [cytosol] + PEP [cytosol] + 0.00021204 prot_Q9NR45 [extracellular] -> N-acetylneuraminate-9-phosphate [cytosol] + Pi [cytosol]
   Genes: NANS

28. (No1) (HMR_4530No1)
   H2O [cytosol] + N-acetylneuraminate-9-phosphate [cytosol] + 2.8607e-07 prot_Q8TBE9 [extracellular] -> N-acetylneuraminate [cytosol] + Pi [cytosol]
   Genes: NANP

29. (No1) (HMR_8377No1)
   CTP [cytosol] + N-acetylneuraminate [cytosol] + 7.1408e-05 prot_Q8NFW8 [extracellular] -> CMP-N-acetylneuraminate [cytosol] + PPi [cytosol]
   Genes: CMAS

30. (reversible) (No1) (HMR_8373_REVNo1)
   N-acetylneuraminate [cytosol] + 1.7361e-05 prot_Q9BXD5 [extracellular] -> N-acetyl-D-mannosamine [cytosol] + pyruvate [cytosol]
   Genes: NPL

31. (No1) (HMR_8373No1)
   N-acetyl-D-mannosamine [cytosol] + pyruvate [cytosol] + 2.5253e-05 prot_Q9BXD5 [extracellular] -> N-acetylneuraminate [cytosol]
   Genes: NPL

32. (reversible) (No1) (HMR_4159_REVNo1)
   UDP-N-acetylglucosamine [cytosol] + 4.4587e-09 prot_Q14376 [extracellular] -> UDP-N-acetyl-D-galactosamine [cytosol]
   Genes: GALE

33. (No1) (HMR_4159No1)
   UDP-N-acetyl-D-galactosamine [cytosol] + 1.1205e-06 prot_Q14376 [extracellular] -> UDP-N-acetylglucosamine [cytosol]
   Genes: GALE

34. (No2) (HMR_4158No2)
   pmet_HMR_4158 [cytosol] + 1.1201 prot_Q3KQV9 [extracellular] -> PPi [cytosol] + UDP-N-acetylglucosamine [cytosol]
   Genes: UAP1L1

35. (No2) (HMR_4300No2)
   pmet_HMR_4300 [cytosol] + 7.8247e-06 prot_Q06210 [extracellular] -> glucosamine-6-phosphate [cytosol] + glutamate [cytosol]
   Genes: GFPT1

36. (No2) (HMR_4299No2)
   pmet_HMR_4299 [cytosol] + 1.0684e-06 prot_Q8TDQ7 [extracellular] -> fructose-6-phosphate [cytosol] + H+ [cytosol] + NH3 [cytosol]
   Genes: GNPDA2

37. (No2) (HMR_4494No2)
   4.4587e-06 prot_Q2TB90 [extracellular] + pmet_HMR_4494 [cytosol] -> ADP [cytosol] + glucosamine-6-phosphate [cytosol] + H+ [cytosol]
   Genes: HKDC1

38. (No3) (HMR_4494No3)
   4.4587e-06 prot_P19367 [extracellular] + pmet_HMR_4494 [cytosol] -> ADP [cytosol] + glucosamine-6-phosphate [cytosol] + H+ [cytosol]
   Genes: HK1

39. (No4) (HMR_4494No4)
   4.4587e-06 prot_P52789 [extracellular] + pmet_HMR_4494 [cytosol] -> ADP [cytosol] + glucosamine-6-phosphate [cytosol] + H+ [cytosol]
   Genes: HK2

40. (No5) (HMR_4494No5)
   4.4587e-06 prot_P52790 [extracellular] + pmet_HMR_4494 [cytosol] -> ADP [cytosol] + glucosamine-6-phosphate [cytosol] + H+ [cytosol]
   Genes: HK3

41. (No1) (HMR_4525No1)
   H2O [endoplasmic reticulum] + UDP-N-acetylglucosamine [endoplasmic reticulum] + 8.0128e-05 prot_Q9Y223 [extracellular] -> H+ [endoplasmic reticulum] + N-acetyl-D-mannosamine [endoplasmic reticulum] + UDP [endoplasmic reticulum]
   Genes: GNE

42. (No1) (HMR_8371No1)
   H2O [cytosol] + mannose-6-phosphate [cytosol] + PEP [cytosol] + 0.00021204 prot_Q9NR45 [extracellular] -> 3-deoxy-D-glycero-D-galacto-2-nonulosonic acid-9-phosphate [cytosol] + Pi [cytosol]
   Genes: NANS

43. (arm) (arm_HMR_8375)
   chitin-component + H2O -> pmet_HMR_8375  (cytosol)
   Genes: MANSC1 or CHI3L1 or CHIT1 or CHIA

44. (No1) (HMR_8375No1)
   pmet_HMR_8375 [cytosol] + 9.2593e-05 prot_Q9H8J5 [extracellular] -> N-acetylglucosamine [cytosol]
   Genes: MANSC1

45. (No2) (HMR_8375No2)
   pmet_HMR_8375 [cytosol] + 9.2593e-05 prot_P36222 [extracellular] -> N-acetylglucosamine [cytosol]
   Genes: CHI3L1

46. (No3) (HMR_8375No3)
   9.2593e-05 prot_Q13231 [extracellular] + pmet_HMR_8375 [cytosol] -> N-acetylglucosamine [cytosol]
   Genes: CHIT1

47. (No4) (HMR_8375No4)
   9.2593e-05 prot_Q9BZP6 [extracellular] + pmet_HMR_8375 [cytosol] -> N-acetylglucosamine [cytosol]
   Genes: CHIA

48. (No1) (HMR_8376No1)
   chitin-component + H2O + 9.2593e-05 prot_Q9BZP6 -> N-acetylglucosamine  (extracellular)
   Genes: CHIA

49. (No1) (HMR_8672No1)
   H+ [Golgi apparatus] + UDP-glucuronate [Golgi apparatus] + 0.00016437 prot_Q8NBZ7 [extracellular] -> CO2 [Golgi apparatus] + UDP-xylose [Golgi apparatus]
   Genes: UXS1

50. (No1) (HMR_4532No1)
   CMP-neuNGc [cytosol] + PPi [cytosol] + 7.1408e-05 prot_Q8NFW8 [extracellular] -> CTP [cytosol] + neungc [cytosol]
   Genes: CMAS

51. (reversible) (No1) (HMR_4532_REVNo1)
   CTP [cytosol] + neungc [cytosol] + 7.1408e-05 prot_Q8NFW8 [extracellular] -> CMP-neuNGc [cytosol] + PPi [cytosol]
   Genes: CMAS

52. (No1) (HMR_4536No1)
   CMP-N-acetylneuraminate [nucleus] + PPi [nucleus] + 7.1408e-05 prot_Q8NFW8 [extracellular] -> CTP [nucleus] + N-acetylneuraminate [nucleus]
   Genes: CMAS

53. (reversible) (No1) (HMR_4536_REVNo1)
   CTP [nucleus] + N-acetylneuraminate [nucleus] + 7.1408e-05 prot_Q8NFW8 [extracellular] -> CMP-N-acetylneuraminate [nucleus] + PPi [nucleus]
   Genes: CMAS